One subsystem of AGORA2 Bacillus subtilis QB928, a genome-scale metabolic model of Bacillus subtilis QB928, version 2.01: 6 reactions and 9 genes.

- H2O + Lactose → D-Galactose + D-glucose in the cytosol. b-galactosidase (EC 3.2.1.23), encoded by B657_RS03955 or B657_RS18100.
- ATP + D-Galactose → ADP + D-galactopyranose 1-phosphate + H+ in the cytosol. Galactokinase (EC 2.7.1.6), encoded by B657_RS20200.
- D-galactopyranose 1-phosphate + H+ + UTP ⇌ Diphosphate + UDP-D-galactose(2-) in the cytosol. Galactose-1-Phosphate Uridylyltransferase (EC 2.7.7.10, 2.7.7.64), encoded by B657_RS20195.
- UDPglucose ⇌ UDP-D-galactose(2-) in the cytosol. UDPglucose 4-Epimerase (EC 5.1.3.2), encoded by B657_RS20545.
- D-galactopyranose 1-phosphate + UDPglucose ⇌ D-Glucose 1-phosphate + UDP-D-galactose(2-) in the cytosol. UDPglucose-Hexose-1-Phosphate Uridylyltransferase (EC 2.7.7.12), no gene assigned.
- D-Glucose 1-phosphate + H+ + UTP ⇌ Diphosphate + UDPglucose in the cytosol. UTP-Glucose-1-Phosphate Uridylyltransferase (EC 2.7.7.9), encoded by B657_RS18885 or B657_RS09905 or B657_RS16250 or B657_RS18905.

Genes: B657_RS20200, B657_RS20195, B657_RS18885, B657_RS09905, B657_RS16250, B657_RS18905, B657_RS03955, B657_RS18100, B657_RS20545

Subsystem: Galactose metabolism